Pathway: Nucleotide excision repair - Campylobacter jejuni subsp. jejuni IA3902
KEGG pathway cji03420
Organism: Campylobacter jejuni subsp. jejuni IA3902 (Prokaryotes > Bacteria > Campylobacterota > Campylobacter)
The steps and any description are KEGG's general ones. This genome's genes are matched to them by orthology.
Class: Genetic Information Processing > Replication and repair

Genes
* mfd (CJSA_1027): transcription-repair coupling factor [K03723; EC 5.6.2.4]
* uvrA (CJSA_0316): excinuclease ABC subunit A [K03701]
* uvrB (CJSA_0644): excinuclease ABC subunit B [K03702]
* uvrC (CJSA_1184): excinuclease ABC subunit C [K03703]
* CJSA_0733: putative ATP-dependent DNA helicase [K03657; EC 5.6.2.4]
* CJSA_1043: ATP-dependent DNA helicase, UvrD/REP family [K03657; EC 5.6.2.4]
* ligA (CJSA_0554): NAD-dependent DNA ligase LigA [K01972; EC 6.5.1.2]
